One subsystem of AGORA2 Escherichia coli KTE229, a genome-scale metabolic model of Escherichia coli KTE229, version 2.01: 1134 reactions (part 2 of 6).

reaction | equation | compartment | EC | gene rule | PMID
L-alanyl-L-glutamine transport via ABC system, periplasmatic | L-alanyl-L-glutamine [periplasm] + ATP [cytosol] + H2O [cytosol] => ADP [cytosol] + L-alanyl-L-glutamine [cytosol] + H+ [cytosol] + phosphate [cytosol] | several | - | - | -
L-alanyl-L-glutamate diffusion extracellular to periplasm | L-alanyl-L-glutamate [extracellular space] <=> L-alanyl-L-glutamate [periplasm] | several | - | - | -
L-alanyl-L-glutamate transport via ABC system, periplasmatic | L-alanyl-L-glutamate [periplasm] + ATP [cytosol] + H2O [cytosol] => ADP [cytosol] + L-alanyl-L-glutamate [cytosol] + H+ [cytosol] + phosphate [cytosol] | several | - | - | -
L-alanylglycine diffusion extracellular to periplasm | L-alanylglycine [extracellular space] <=> L-alanylglycine [periplasm] | several | - | - | -
L-alanylglycine transport via ABC system, periplasmatic | L-alanylglycine [periplasm] + ATP [cytosol] + H2O [cytosol] => ADP [cytosol] + L-alanylglycine [cytosol] + H+ [cytosol] + phosphate [cytosol] | several | - | - | -
L-alanyl-L-histidine diffusion extracellular to periplasm | L-alanyl-L-histidine [extracellular space] <=> L-alanyl-L-histidine [periplasm] | several | - | - | -
L-alanyl-L-histidine transport via ABC system, periplasmatic | L-alanyl-L-histidine [periplasm] + ATP [cytosol] + H2O [cytosol] => ADP [cytosol] + L-alanyl-L-histidine [cytosol] + H+ [cytosol] + phosphate [cytosol] | several | - | - | -
L-alanyl-L-leucine diffusion extracellular to periplasm | L-alanyl-L-leucine [extracellular space] <=> L-alanyl-L-leucine [periplasm] | several | - | - | -
L-alanyl-L-leucine transport via ABC system, periplasmatic | L-alanyl-L-leucine [periplasm] + ATP [cytosol] + H2O [cytosol] => ADP [cytosol] + L-alanyl-L-leucine [cytosol] + H+ [cytosol] + phosphate [cytosol] | several | - | - | -
L-alanyl-L-threonine diffusion extracellular to periplasm | L-alanyl-L-threonine [extracellular space] <=> L-alanyl-L-threonine [periplasm] | several | - | - | -
L-alanyl-L-threonine transport via ABC system, periplasmatic | L-alanyl-L-threonine [periplasm] + ATP [cytosol] + H2O [cytosol] => ADP [cytosol] + L-alanyl-L-threonine [cytosol] + H+ [cytosol] + phosphate [cytosol] | several | - | - | -
D-alanine diffusion extracellular to periplasm | D-alanine [extracellular space] <=> D-alanine [periplasm] | several | - | - | -
D-Alanine Transport via Proton Symport, periplasmatic | D-alanine [periplasm] + H+ [periplasm] <=> D-alanine [cytosol] + H+ [cytosol] | several | - | - | -
L-alanine diffusion extracellular to periplasm | L-alanine [extracellular space] <=> L-alanine [periplasm] | several | - | - | -
Transport of Alanine via Pat4, periplasmatic | L-alanine [periplasm] <=> L-alanine [cytosol] | several | - | - | -
L-alanine transport in via proton symport, periplasmatic | L-alanine [periplasm] + H+ [periplasm] => L-alanine [cytosol] + H+ [cytosol] | several | - | - | -
Allantoin diffusion extracellular to periplasm | Allantoin [extracellular space] <=> Allantoin [periplasm] | several | - | - | -
Allatoin transport in via proton symport, periplasmatic | Allantoin [periplasm] + H+ [periplasm] <=> Allantoin [cytosol] + H+ [cytosol] | several | - | - | -
4-Hydroxyalprazolam Glucuronide diffusion extracellular to periplasm | 4-Hydroxyalprazolam Glucuronide [extracellular space] <=> 4-Hydroxyalprazolam Glucuronide [periplasm] | several | - | - | -
Glucuronate transport in via proton symport 4-Hydroxyalprazolam Glucuronide, periplasmatic | 4-Hydroxyalprazolam Glucuronide [periplasm] + H+ [periplasm] => 4-Hydroxyalprazolam Glucuronide [cytosol] + H+ [cytosol] | several | - | - | -
beta-glucuronidase reaction product export 4-Hydroxyalprazolam, periplasmatic | 4-Hydroxyalprazolam [cytosol] => 4-Hydroxyalprazolam [periplasm] | several | - | - | -
4-Hydroxyalprazolam diffusion extracellular to periplasm | 4-Hydroxyalprazolam [extracellular space] <=> 4-Hydroxyalprazolam [periplasm] | several | - | - | -
Alpha-Hydroxyalprazolam Glucuronide diffusion extracellular to periplasm | Alpha-Hydroxyalprazolam Glucuronide [extracellular space] <=> Alpha-Hydroxyalprazolam Glucuronide [periplasm] | several | - | - | -
Glucuronate transport in via proton symport Alpha-Hydroxyalprazolam Glucuronide, periplasmatic | Alpha-Hydroxyalprazolam Glucuronide [periplasm] + H+ [periplasm] => Alpha-Hydroxyalprazolam Glucuronide [cytosol] + H+ [cytosol] | several | - | - | -
beta-glucuronidase reaction product export Alpha-Hydroxyalprazolam, periplasmatic | Alpha-Hydroxyalprazolam [cytosol] => Alpha-Hydroxyalprazolam [periplasm] | several | - | - | -
Alpha-Hydroxyalprazolam diffusion extracellular to periplasm | Alpha-Hydroxyalprazolam [extracellular space] <=> Alpha-Hydroxyalprazolam [periplasm] | several | - | - | -
Desmethylalfentanil Glucuronide (AM14 Glucuronide) diffusion extracellular to periplasm | Desmethylalfentanil Glucuronide (AM14 Glucuronide) [extracellular space] <=> Desmethylalfentanil Glucuronide (AM14 Glucuronide) [periplasm] | several | - | - | -
Glucuronate transport in via proton symport Desmethylalfentanil Glucuronide (AM14 Glucuronide), periplasmatic | Desmethylalfentanil Glucuronide (AM14 Glucuronide) [periplasm] + H+ [periplasm] => Desmethylalfentanil Glucuronide (AM14 Glucuronide) [cytosol] + H+ [cytosol] | several | - | - | -
beta-glucuronidase reaction product export Desmethylalfentanil (AM14), periplasmatic | Desmethylalfentanil (AM14) [cytosol] => Desmethylalfentanil (AM14) [periplasm] | several | - | - | -
Desmethylalfentanil (AM14) diffusion extracellular to periplasm | Desmethylalfentanil (AM14) [extracellular space] <=> Desmethylalfentanil (AM14) [periplasm] | several | - | - | -
beta-glucuronidase reaction product export AM1c (cyclosporine), periplasmatic | AM1c (cyclosporine) [cytosol] => AM1c (cyclosporine) [periplasm] | several | - | - | -
AM1c (cyclosporine) diffusion extracellular to periplasm | AM1c (cyclosporine) [extracellular space] <=> AM1c (cyclosporine) [periplasm] | several | - | - | -
AM1c-glucuronide (cyclosporine) diffusion extracellular to periplasm | AM1c-glucuronide (cyclosporine) [extracellular space] <=> AM1c-glucuronide (cyclosporine) [periplasm] | several | - | - | -
Glucuronate transport in via proton symport AM1c-glucuronide (cyclosporine), periplasmatic | AM1c-glucuronide (cyclosporine) [periplasm] + H+ [periplasm] => AM1c-glucuronide (cyclosporine) [cytosol] + H+ [cytosol] | several | - | - | -
N-(4-Hydroxyphenyl)Propanamide Glucuronide (AM5 Glucuronide) diffusion extracellular to periplasm | N-(4-Hydroxyphenyl)Propanamide Glucuronide (AM5 Glucuronide) [extracellular space] <=> N-(4-Hydroxyphenyl)Propanamide Glucuronide (AM5 Glucuronide) [periplasm] | several | - | - | -
Glucuronate transport in via proton symport N-(4-Hydroxyphenyl)Propanamide Glucuronide (AM5 Glucuronide), periplasmatic | N-(4-Hydroxyphenyl)Propanamide Glucuronide (AM5 Glucuronide) [periplasm] + H+ [periplasm] => N-(4-Hydroxyphenyl)Propanamide Glucuronide (AM5 Glucuronide) [cytosol] + H+ [cytosol] | several | - | - | -
beta-glucuronidase reaction product export N-(4-Hydroxyphenyl)Propanamide (AM5), periplasmatic | N-(4-Hydroxyphenyl)Propanamide (AM5) [cytosol] => N-(4-Hydroxyphenyl)Propanamide (AM5) [periplasm] | several | - | - | -
N-(4-Hydroxyphenyl)Propanamide (AM5) diffusion extracellular to periplasm | N-(4-Hydroxyphenyl)Propanamide (AM5) [extracellular space] <=> N-(4-Hydroxyphenyl)Propanamide (AM5) [periplasm] | several | - | - | -
Desmethylnoralfentanil Glucuronide (AM6 Glucuronide) diffusion extracellular to periplasm | Desmethylnoralfentanil Glucuronide (AM6 Glucuronide) [extracellular space] <=> Desmethylnoralfentanil Glucuronide (AM6 Glucuronide) [periplasm] | several | - | - | -
Glucuronate transport in via proton symport Desmethylnoralfentanil Glucuronide (AM6 Glucuronide), periplasmatic | Desmethylnoralfentanil Glucuronide (AM6 Glucuronide) [periplasm] + H+ [periplasm] => Desmethylnoralfentanil Glucuronide (AM6 Glucuronide) [cytosol] + H+ [cytosol] | several | - | - | -
beta-glucuronidase reaction product export Desmethylnoralfentanil (AM6), periplasmatic | Desmethylnoralfentanil (AM6) [cytosol] => Desmethylnoralfentanil (AM6) [periplasm] | several | - | - | -
Desmethylnoralfentanil (AM6) diffusion extracellular to periplasm | Desmethylnoralfentanil (AM6) [extracellular space] <=> Desmethylnoralfentanil (AM6) [periplasm] | several | - | - | -
Carboxylamiodarone Glucuronide (M19) diffusion extracellular to periplasm | Carboxylamiodarone Glucuronide (M19) [extracellular space] <=> Carboxylamiodarone Glucuronide (M19) [periplasm] | several | - | - | -
Glucuronate transport in via proton symport Carboxylamiodarone Glucuronide (M19), periplasmatic | Carboxylamiodarone Glucuronide (M19) [periplasm] + H+ [periplasm] => Carboxylamiodarone Glucuronide (M19) [cytosol] + H+ [cytosol] | several | - | - | -
beta-glucuronidase reaction product export Carboxylamiodarone (M12), periplasmatic | Carboxylamiodarone (M12) [cytosol] => Carboxylamiodarone (M12) [periplasm] | several | - | - | -
Carboxylamiodarone (M12) diffusion extracellular to periplasm | Carboxylamiodarone (M12) [extracellular space] <=> Carboxylamiodarone (M12) [periplasm] | several | - | - | -
Amiodarone Glucuronide (M16) diffusion extracellular to periplasm | Amiodarone Glucuronide (M16) [extracellular space] <=> Amiodarone Glucuronide (M16) [periplasm] | several | - | - | -
Glucuronate transport in via proton symport Amiodarone Glucuronide (M16), periplasmatic | Amiodarone Glucuronide (M16) [periplasm] + H+ [periplasm] => Amiodarone Glucuronide (M16) [cytosol] + H+ [cytosol] | several | - | - | -
beta-glucuronidase reaction product export Amiodarone, periplasmatic | Amiodarone [cytosol] => Amiodarone [periplasm] | several | - | - | -
Amiodarone diffusion extracellular to periplasm | Amiodarone [extracellular space] <=> Amiodarone [periplasm] | several | - | - | -
Amantadine M6 Glucuronide diffusion extracellular to periplasm | Amantadine M6 Glucuronide [extracellular space] <=> Amantadine M6 Glucuronide [periplasm] | several | - | - | -
Glucuronate transport in via proton symport Amantadine M6 Glucuronide, periplasmatic | Amantadine M6 Glucuronide [periplasm] + H+ [periplasm] => Amantadine M6 Glucuronide [cytosol] + H+ [cytosol] | several | - | - | -
beta-glucuronidase reaction product export Oxidation Product Of M3 M6, periplasmatic | Oxidation Product Of M3 M6 [cytosol] => Oxidation Product Of M3 M6 [periplasm] | several | - | - | -
Oxidation Product Of M3 M6 diffusion extracellular to periplasm | Oxidation Product Of M3 M6 [extracellular space] <=> Oxidation Product Of M3 M6 [periplasm] | several | - | - | -
4-Aminobenzoylglycine Glucuronide diffusion extracellular to periplasm | 4-Aminobenzoylglycine Glucuronide [extracellular space] <=> 4-Aminobenzoylglycine Glucuronide [periplasm] | several | - | - | -
Glucuronate transport in via proton symport 4-Aminobenzoylglycine Glucuronide, periplasmatic | 4-Aminobenzoylglycine Glucuronide [periplasm] + H+ [periplasm] => 4-Aminobenzoylglycine Glucuronide [cytosol] + H+ [cytosol] | several | - | - | -
beta-glucuronidase reaction product export 4-Aminobenzoylglycine, periplasmatic | 4-Aminobenzoylglycine [cytosol] => 4-Aminobenzoylglycine [periplasm] | several | - | - | -
4-Aminobenzoylglycine diffusion extracellular to periplasm | 4-Aminobenzoylglycine [extracellular space] <=> 4-Aminobenzoylglycine [periplasm] | several | - | - | -
L-arabinose diffusion extracellular to periplasm | L-arabinose [extracellular space] <=> L-arabinose [periplasm] | several | - | - | -
L-arabinose transport via ABC system, periplasmatic | L-arabinose [periplasm] + ATP [cytosol] + H2O [cytosol] => ADP [cytosol] + L-arabinose [cytosol] + H+ [cytosol] + phosphate [cytosol] | several | 3.6.3.17 | - | -
Arbutin diffusion extracellular to periplasm | Arbutin [extracellular space] <=> Arbutin [periplasm] | several | - | - | -
arbutin transport via PEP:Pyr PTS, periplasmatic | Arbutin [periplasm] + Phosphoenolpyruvate [cytosol] => Arbutin 6-phosphate [cytosol] + Pyruvate [cytosol] | several | - | - | -
L-arginine diffusion extracellular to periplasm | L-arginine [extracellular space] <=> L-arginine [periplasm] | several | - | - | -
Y+Lat2 Utilized Transport, periplasmatic | L-arginine [periplasm] + Ornithine [cytosol] <=> L-arginine [cytosol] + Ornithine [periplasm] | several | - | - | -
ornithine transport via ABC system, periplasmatic | ATP [cytosol] + H2O [cytosol] + Ornithine [periplasm] => ADP [cytosol] + H+ [cytosol] + Ornithine [cytosol] + phosphate [cytosol] | several | 3.6.3.21 | - | -
putrescine/ornithine antiporter, periplasmatic | Ornithine [cytosol] + Putrescine [periplasm] <=> Ornithine [periplasm] + Putrescine [cytosol] | several | - | - | -
Ornithine diffusion extracellular to periplasm | Ornithine [extracellular space] <=> Ornithine [periplasm] | several | - | - | -
putrescine excretion (cytosol to extracellular), periplasmatic | Putrescine [cytosol] => Putrescine [periplasm] | several | - | - | -
Putrescine-ABC transport, periplasmatic | ATP [cytosol] + H2O [cytosol] + Putrescine [periplasm] => ADP [cytosol] + H+ [cytosol] + phosphate [cytosol] + Putrescine [cytosol] | several | 3.6.3.31 | - | -
putrescine transport in via proton symport, periplasmatic | H+ [periplasm] + Putrescine [periplasm] => H+ [cytosol] + Putrescine [cytosol] | several | - | - | -
Putrescine diffusion extracellular to periplasm | Putrescine [extracellular space] <=> Putrescine [periplasm] | several | - | - | -
L-asparagine diffusion extracellular to periplasm | L-asparagine [extracellular space] <=> L-asparagine [periplasm] | several | - | - | -
L-asparagine reversible transport via proton symport, periplasmatic | L-asparagine [periplasm] + H+ [periplasm] <=> L-asparagine [cytosol] + H+ [cytosol] | several | - | - | -
L-aspartate diffusion extracellular to periplasm | L-aspartate [extracellular space] <=> L-aspartate [periplasm] | several | - | - | -
L-aspartate transport via ABC system, periplasmatic | L-aspartate [periplasm] + ATP [cytosol] + H2O [cytosol] => ADP [cytosol] + L-aspartate [cytosol] + H+ [cytosol] + phosphate [cytosol] | several | 3.6.3.21 | - | -
Aspartate transport via proton symport (2 H) irreversible, periplasmatic | L-aspartate [periplasm] + 2 H+ [periplasm] => L-aspartate [cytosol] + 2 H+ [cytosol] | several | - | - | -
L-asparate transport via proton symport (3 H), periplasmatic | L-aspartate [periplasm] + 3 H+ [periplasm] => L-aspartate [cytosol] + 3 H+ [cytosol] | several | - | - | -
beta-glucuronidase reaction product export atorvastatin-acid, periplasmatic | atorvastatin-acid [cytosol] => atorvastatin-acid [periplasm] | several | - | - | -
atorvastatin-acid diffusion extracellular to periplasm | atorvastatin-acid [extracellular space] <=> atorvastatin-acid [periplasm] | several | - | - | -
atorvastatin-acyl-glucuronide / G2 diffusion extracellular to periplasm | atorvastatin-acyl-glucuronide / G2 [extracellular space] <=> atorvastatin-acyl-glucuronide / G2 [periplasm] | several | - | - | -
Glucuronate transport in via proton symport atorvastatin-acyl-glucuronide / G2, periplasmatic | atorvastatin-acyl-glucuronide / G2 [periplasm] + H+ [periplasm] => atorvastatin-acyl-glucuronide / G2 [cytosol] + H+ [cytosol] | several | - | - | -
atorvastatin-ether-glucuronide -G1 diffusion extracellular to periplasm | atorvastatin-ether-glucuronide -G1 [extracellular space] <=> atorvastatin-ether-glucuronide -G1 [periplasm] | several | - | - | -
Glucuronate transport in via proton symport atorvastatin-ether-glucuronide -G1, periplasmatic | atorvastatin-ether-glucuronide -G1 [periplasm] + H+ [periplasm] => atorvastatin-ether-glucuronide -G1 [cytosol] + H+ [cytosol] | several | - | - | -
atorvastatin-lactone-ether-glucuronide / G3 diffusion extracellular to periplasm | atorvastatin-lactone-ether-glucuronide / G3 [extracellular space] <=> atorvastatin-lactone-ether-glucuronide / G3 [periplasm] | several | - | - | -
Glucuronate transport in via proton symport atorvastatin-lactone-ether-glucuronide / G3, periplasmatic | atorvastatin-lactone-ether-glucuronide / G3 [periplasm] + H+ [periplasm] => atorvastatin-lactone-ether-glucuronide / G3 [cytosol] + H+ [cytosol] | several | - | - | -
beta-glucuronidase reaction product export atorvastatin-lactone, periplasmatic | atorvastatin-lactone [cytosol] => atorvastatin-lactone [periplasm] | several | - | - | -
atorvastatin-lactone diffusion extracellular to periplasm | atorvastatin-lactone [extracellular space] <=> atorvastatin-lactone [periplasm] | several | - | - | -
Bis-(P-Hydroxy-Phenyl)-Pyridyl-2-Methane Glucuronide diffusion extracellular to periplasm | Bis-(P-Hydroxy-Phenyl)-Pyridyl-2-Methane Glucuronide [extracellular space] <=> Bis-(P-Hydroxy-Phenyl)-Pyridyl-2-Methane Glucuronide [periplasm] | several | - | - | -
Glucuronate transport in via proton symport Bis-(P-Hydroxy-Phenyl)-Pyridyl-2-Methane Glucuronide, periplasmatic | Bis-(P-Hydroxy-Phenyl)-Pyridyl-2-Methane Glucuronide [periplasm] + H+ [periplasm] => Bis-(P-Hydroxy-Phenyl)-Pyridyl-2-Methane Glucuronide [cytosol] + H+ [cytosol] | several | - | - | -
beta-glucuronidase reaction product export (Bis-(P-Hydroxyphenyl)-Pyridyl-2-Methane, periplasmatic | (Bis-(P-Hydroxyphenyl)-Pyridyl-2-Methane [cytosol] => (Bis-(P-Hydroxyphenyl)-Pyridyl-2-Methane [periplasm] | several | - | - | -
(Bis-(P-Hydroxyphenyl)-Pyridyl-2-Methane diffusion extracellular to periplasm | (Bis-(P-Hydroxyphenyl)-Pyridyl-2-Methane [extracellular space] <=> (Bis-(P-Hydroxyphenyl)-Pyridyl-2-Methane [periplasm] | several | - | - | -
beta-glucuronidase reaction product export BILR 355, periplasmatic | BILR 355 [cytosol] => BILR 355 [periplasm] | several | - | - | -
BILR 355 diffusion extracellular to periplasm | BILR 355 [extracellular space] <=> BILR 355 [periplasm] | several | - | - | -
BILR M10 diffusion extracellular to periplasm | BILR M10 [extracellular space] <=> BILR M10 [periplasm] | several | - | - | -
Glucuronate transport in via proton symport BILR M10, periplasmatic | BILR M10 [periplasm] + H+ [periplasm] => BILR M10 [cytosol] + H+ [cytosol] | several | - | - | -
BILR M12 diffusion extracellular to periplasm | BILR M12 [extracellular space] <=> BILR M12 [periplasm] | several | - | - | -
Glucuronate transport in via proton symport BILR M12, periplasmatic | BILR M12 [periplasm] + H+ [periplasm] => BILR M12 [cytosol] + H+ [cytosol] | several | - | - | -
beta-glucuronidase reaction product export BILR M14, periplasmatic | BILR M14 [cytosol] => BILR M14 [periplasm] | several | - | - | -
BILR M14 diffusion extracellular to periplasm | BILR M14 [extracellular space] <=> BILR M14 [periplasm] | several | - | - | -
BILR M15 diffusion extracellular to periplasm | BILR M15 [extracellular space] <=> BILR M15 [periplasm] | several | - | - | -
Glucuronate transport in via proton symport BILR M15, periplasmatic | BILR M15 [periplasm] + H+ [periplasm] => BILR M15 [cytosol] + H+ [cytosol] | several | - | - | -
BILR M16 diffusion extracellular to periplasm | BILR M16 [extracellular space] <=> BILR M16 [periplasm] | several | - | - | -
Glucuronate transport in via proton symport BILR M16, periplasmatic | BILR M16 [periplasm] + H+ [periplasm] => BILR M16 [cytosol] + H+ [cytosol] | several | - | - | -
beta-glucuronidase reaction product export BILR M7, periplasmatic | BILR M7 [cytosol] => BILR M7 [periplasm] | several | - | - | -
BILR M7 diffusion extracellular to periplasm | BILR M7 [extracellular space] <=> BILR M7 [periplasm] | several | - | - | -
Bosentan Glucuronide diffusion extracellular to periplasm | Bosentan Glucuronide [extracellular space] <=> Bosentan Glucuronide [periplasm] | several | - | - | -
Glucuronate transport in via proton symport Bosentan Glucuronide, periplasmatic | Bosentan Glucuronide [periplasm] + H+ [periplasm] => Bosentan Glucuronide [cytosol] + H+ [cytosol] | several | - | - | -
beta-glucuronidase reaction product export Bosentan, periplasmatic | Bosentan [cytosol] => Bosentan [periplasm] | several | - | - | -
Bosentan diffusion extracellular to periplasm | Bosentan [extracellular space] <=> Bosentan [periplasm] | several | - | - | -
Biotin diffusion extracellular to periplasm | Biotin [extracellular space] <=> Biotin [periplasm] | several | - | - | -
Biotin uptake via permease (reversible), periplasmatic | Biotin [periplasm] <=> Biotin [cytosol] | several | - | - | -
butanesulfonate diffusion extracellular to periplasm | butanesulfonate [extracellular space] <=> butanesulfonate [periplasm] | several | - | - | -
butanesulfonate transport via ABC system, periplasmatic | ATP [cytosol] + butanesulfonate [periplasm] + H2O [cytosol] => ADP [cytosol] + butanesulfonate [cytosol] + H+ [cytosol] + phosphate [cytosol] | several | - | - | -
butyrate diffusion extracellular to periplasm | Butyrate [extracellular space] <=> Butyrate [periplasm] | several | - | - | -
Butyrate Transport via Proton Symport, Reversible, periplasmatic | Butyrate [periplasm] + H+ [periplasm] <=> Butyrate [cytosol] + H+ [cytosol] | several | - | - | -
Benzamide transport via proton symport, periplasm | Benzamide [periplasm] + H+ [periplasm] <=> Benzamide [cytosol] + H+ [cytosol] | several | - | - | -
Benzoic Acid Glucuronide diffusion extracellular to periplasm | Benzoic Acid Glucuronide [extracellular space] <=> Benzoic Acid Glucuronide [periplasm] | several | - | - | -
Glucuronate transport in via proton symport Benzoic Acid Glucuronide, periplasmatic | Benzoic Acid Glucuronide [periplasm] + H+ [periplasm] => Benzoic Acid Glucuronide [cytosol] + H+ [cytosol] | several | - | - | -
beta-glucuronidase reaction product export Benzoate, periplasmatic | benzoate [cytosol] => benzoate [periplasm] | several | - | - | -
benzoate diffusion extracellular to periplasm | benzoate [extracellular space] <=> benzoate [periplasm] | several | - | - | -
chenodeoxycholate diffusion extracellular to periplasm | chenodeoxycholate [extracellular space] <=> chenodeoxycholate [periplasm] | several | - | - | -
Bile acid transport, chenodeoxycholate, periplasmatic | chenodeoxycholate [periplasm] + H+ [periplasm] <=> chenodeoxycholate [cytosol] + H+ [cytosol] | several | - | - | -
calcium(2+) diffusion extracellular to periplasm | calcium(2+) [extracellular space] <=> calcium(2+) [periplasm] | several | 3.6.3.8 | - | -
Calcium transport via proton antiport, irreversible, periplasmatic | calcium(2+) [periplasm] + H+ [cytosol] => calcium(2+) [cytosol] + H+ [periplasm] | several | - | - | -
S-carboxy ibuprofen glucuronide diffusion extracellular to periplasm | S-carboxy ibuprofen glucuronide [extracellular space] <=> S-carboxy ibuprofen glucuronide [periplasm] | several | - | - | -
Glucuronate transport in via proton symport (in),S-carboxy ibuprofen glucuronide, periplasmatic | S-carboxy ibuprofen glucuronide [periplasm] + H+ [periplasm] => S-carboxy ibuprofen glucuronide [cytosol] + H+ [cytosol] | several | - | - | -
beta-glucuronidase reaction product export,S-carboxy ibuprofen, periplasmatic | S-carboxy ibuprofen [cytosol] => S-carboxy ibuprofen [periplasm] | several | - | - | -
S-carboxy ibuprofen diffusion extracellular to periplasm | S-carboxy ibuprofen [extracellular space] <=> S-carboxy ibuprofen [periplasm] | several | - | - | -
Cob(I)alamin diffusion extracellular to periplasm | Cob(I)alamin [extracellular space] <=> Cob(I)alamin [periplasm] | several | - | - | -
Cob(1)alamin transport via ABC system, periplasmatic | ATP [cytosol] + Cob(I)alamin [periplasm] + H2O [cytosol] => ADP [cytosol] + Cob(I)alamin [cytosol] + H+ [cytosol] + phosphate [cytosol] | several | 3.6.3.33 | - | -
Cobalamin secretion, periplasmatic | Cob(I)alamin [cytosol] => Cob(I)alamin [periplasm] | several | - | - | -
Cob(II)alamin diffusion extracellular to periplasm | Cob(II)alamin [extracellular space] <=> Cob(II)alamin [periplasm] | several | - | - | -
Cob(II)alamin transport via ABC system, periplasmatic | ATP [cytosol] + Cob(II)alamin [periplasm] + H2O [cytosol] => ADP [cytosol] + Cob(II)alamin [cytosol] + H+ [cytosol] + phosphate [cytosol] | several | - | - | -
Carbamazepine Glucuronide diffusion extracellular to periplasm | Carbamazepine Glucuronide [extracellular space] <=> Carbamazepine Glucuronide [periplasm] | several | - | - | -
Glucuronate transport in via proton symport Carbamazepine Glucuronide, periplasmatic | Carbamazepine Glucuronide [periplasm] + H+ [periplasm] => Carbamazepine Glucuronide [cytosol] + H+ [cytosol] | several | - | - | -
beta-glucuronidase reaction product export Carbamazepine, periplasmatic | Carbamazepine [cytosol] => Carbamazepine [periplasm] | several | - | - | -
Carbamazepine diffusion extracellular to periplasm | Carbamazepine [extracellular space] <=> Carbamazepine [periplasm] | several | - | - | -
cadmium transport out via ABC system, periplasmatic | ATP [cytosol] + Cadmium [cytosol] + H2O [cytosol] => ADP [cytosol] + Cadmium [periplasm] + H+ [cytosol] + phosphate [cytosol] | several | - | - | -
Cadmium diffusion extracellular to periplasm | Cadmium [extracellular space] <=> Cadmium [periplasm] | several | - | - | -
CD6168 Glucuronide diffusion extracellular to periplasm | CD6168 Glucuronide [extracellular space] <=> CD6168 Glucuronide [periplasm] | several | - | - | -
Glucuronate transport in via proton symport CD6168 Glucuronide, periplasmatic | CD6168 Glucuronide [periplasm] + H+ [periplasm] => CD6168 Glucuronide [cytosol] + H+ [cytosol] | several | - | - | -
beta-glucuronidase reaction product export CD6168, periplasmatic | CD6168 [cytosol] => CD6168 [periplasm] | several | - | - | -
CD6168 diffusion extracellular to periplasm | CD6168 [extracellular space] <=> CD6168 [periplasm] | several | - | - | -
cellobiose diffusion extracellular to periplasm | cellobiose [extracellular space] <=> cellobiose [periplasm] | several | - | - | -
cellobiose transport via PEPPyr PTS, periplasmatic | cellobiose [periplasm] + Phosphoenolpyruvate [cytosol] => 6-Phospho-beta-D-glucosyl-(1,4)-D-glucose [cytosol] + Pyruvate [cytosol] | several | - | - | -
L-cysteinylglycine diffusion extracellular to periplasm | L-cysteinylglycine [extracellular space] <=> L-cysteinylglycine [periplasm] | several | - | - | -
L-cysteinylglycine transport via ABC system, periplasmatic | ATP [cytosol] + L-cysteinylglycine [periplasm] + H2O [cytosol] => ADP [cytosol] + L-cysteinylglycine [cytosol] + H+ [cytosol] + phosphate [cytosol] | several | - | - | -
Chloramphenicol 3-Glucuronide diffusion extracellular to periplasm | Chloramphenicol 3-Glucuronide [extracellular space] <=> Chloramphenicol 3-Glucuronide [periplasm] | several | - | - | -
Glucuronate transport in via proton symport Chloramphenicol 3-Glucuronide, periplasmatic | Chloramphenicol 3-Glucuronide [periplasm] + H+ [periplasm] => Chloramphenicol 3-Glucuronide [cytosol] + H+ [cytosol] | several | - | - | -
beta-glucuronidase reaction product export Chloramphenicol, periplasmatic | Chloramphenicol [cytosol] => Chloramphenicol [periplasm] | several | - | - | -
Chloramphenicol diffusion extracellular to periplasm | Chloramphenicol [extracellular space] <=> Chloramphenicol [periplasm] | several | - | - | -
Cholate diffusion extracellular to periplasm | Cholate [extracellular space] <=> Cholate [periplasm] | several | - | - | -
Bile acid transport, cholate, periplasmatic | Cholate [periplasm] + H+ [periplasm] <=> Cholate [cytosol] + H+ [cytosol] | several | - | - | -
Choline diffusion extracellular to periplasm | Choline [extracellular space] <=> Choline [periplasm] | several | - | - | -
choline transport via proton symport, reversible, periplasmatic | Choline [periplasm] + H+ [periplasm] <=> Choline [cytosol] + H+ [cytosol] | several | - | - | -
Citrate diffusion extracellular to periplasm | Citrate [extracellular space] <=> Citrate [periplasm] | several | - | - | -
Citrate transport via succinate antiport, periplasmatic | Citrate [periplasm] + Succinate [cytosol] <=> Citrate [cytosol] + Succinate [periplasm] | several | - | - | -
succinate transport via proton symport (2 H), periplasmatic | 2 H+ [periplasm] + Succinate [periplasm] => 2 H+ [cytosol] + Succinate [cytosol] | several | - | - | -
Succinate transport via diffusion, periplasmatic | Succinate [cytosol] <=> Succinate [periplasm] | several | - | - | -
Succintate transport via proton symport (3 H), periplasmatic | 3 H+ [periplasm] + Succinate [periplasm] => 3 H+ [cytosol] + Succinate [cytosol] | several | - | - | -
Succinate diffusion extracellular to periplasm | Succinate [extracellular space] <=> Succinate [periplasm] | several | - | - | -
iron (III) dicitrate transport via ABC system, periplasmatic | ATP [cytosol] + 2 Citrate [periplasm] + Fe3+ [periplasm] + H2O [cytosol] => ADP [cytosol] + 2 Citrate [cytosol] + Fe3+ [cytosol] + H+ [cytosol] + phosphate [cytosol] | several | - | - | -
Carboxycelecoxib Glucuronide diffusion extracellular to periplasm | Carboxycelecoxib Glucuronide [extracellular space] <=> Carboxycelecoxib Glucuronide [periplasm] | several | - | - | -
Glucuronate transport in via proton symport Carboxycelecoxib Glucuronide, periplasmatic | Carboxycelecoxib Glucuronide [periplasm] + H+ [periplasm] => Carboxycelecoxib Glucuronide [cytosol] + H+ [cytosol] | several | - | - | -
beta-glucuronidase reaction product export Carboxycelecoxib, periplasmatic | Carboxycelecoxib [cytosol] => Carboxycelecoxib [periplasm] | several | - | - | -
Carboxycelecoxib diffusion extracellular to periplasm | Carboxycelecoxib [extracellular space] <=> Carboxycelecoxib [periplasm] | several | - | - | -
Celecoxib Glucuronide diffusion extracellular to periplasm | Celecoxib Glucuronide [extracellular space] <=> Celecoxib Glucuronide [periplasm] | several | - | - | -
Glucuronate transport in via proton symport Celecoxib Glucuronide, periplasmatic | Celecoxib Glucuronide [periplasm] + H+ [periplasm] => Celecoxib Glucuronide [cytosol] + H+ [cytosol] | several | - | - | -
beta-glucuronidase reaction product export Celecoxib, periplasmatic | Celecoxib [cytosol] => Celecoxib [periplasm] | several | - | - | -
Celecoxib diffusion extracellular to periplasm | Celecoxib [extracellular space] <=> Celecoxib [periplasm] | several | - | - | -
beta-glucuronidase reaction product export Clopidogrel Carboxylic Acid, periplasmatic | Clopidogrel Carboxylic Acid [cytosol] => Clopidogrel Carboxylic Acid [periplasm] | several | - | - | -
Clopidogrel Carboxylic Acid diffusion extracellular to periplasm | Clopidogrel Carboxylic Acid [extracellular space] <=> Clopidogrel Carboxylic Acid [periplasm] | several | - | - | -
Clopidogrel Acyl-Beta-D-Glucuronide diffusion extracellular to periplasm | Clopidogrel Acyl-Beta-D-Glucuronide [extracellular space] <=> Clopidogrel Acyl-Beta-D-Glucuronide [periplasm] | several | - | - | -
Glucuronate transport in via proton symport Clopidogrel Acyl-Beta-D-Glucuronide, periplasmatic | Clopidogrel Acyl-Beta-D-Glucuronide [periplasm] + H+ [periplasm] => Clopidogrel Acyl-Beta-D-Glucuronide [cytosol] + H+ [cytosol] | several | - | - | -
Chloride diffusion extracellular to periplasm | Chloride [extracellular space] <=> Chloride [periplasm] | several | - | - | -
Major Facilitator(MFS) TCDB:2.A.1.14.6, periplasmatic | Chloride [periplasm] <=> Chloride [cytosol] | several | - | - | -
carbon dioxide diffusion extracellular to periplasm | CO2 [extracellular space] <=> CO2 [periplasm] | several | - | - | -
CO2 Transporter via Diffusion, periplasmatic | CO2 [periplasm] <=> CO2 [cytosol] | several | - | - | -
Co2+ diffusion extracellular to periplasm | Co2+ [extracellular space] <=> Co2+ [periplasm] | several | - | - | -
cobalt transport in/out via permease (no H+), periplasmatic | Co2+ [cytosol] <=> Co2+ [periplasm] | several | - | - | -
L-Carnitine diffusion extracellular to periplasm | L-Carnitine [extracellular space] <=> L-Carnitine [periplasm] | several | - | - | -
Carnitine/butyrobetaine antiporter, periplasmatic | L-Carnitine [periplasm] + gamma-butyrobetaine [cytosol] <=> L-Carnitine [cytosol] + gamma-butyrobetaine [periplasm] | several | - | - | -
gamma-butyrobetaine diffusion extracellular to periplasm | gamma-butyrobetaine [extracellular space] <=> gamma-butyrobetaine [periplasm] | several | - | - | -
beta-glucuronidase reaction product export cerivastatin-M1, periplasmatic | cerivastatin-M1 [cytosol] => cerivastatin-M1 [periplasm] | several | - | - | -
cerivastatin-M1 diffusion extracellular to periplasm | cerivastatin-M1 [extracellular space] <=> cerivastatin-M1 [periplasm] | several | - | - | -
beta-glucuronidase reaction product export cerivastatin-M23, periplasmatic | cerivastatin-M23 [cytosol] => cerivastatin-M23 [periplasm] | several | - | - | -
cerivastatin-M23 diffusion extracellular to periplasm | cerivastatin-M23 [extracellular space] <=> cerivastatin-M23 [periplasm] | several | - | - | -
cytosine diffusion extracellular to periplasm | cytosine [extracellular space] <=> cytosine [periplasm] | several | - | - | -
cytosine transport in via proton symport, periplasmatic | cytosine [periplasm] + H+ [periplasm] => cytosine [cytosol] + H+ [cytosol] | several | - | - | -
crotonobetaine diffusion extracellular to periplasm | crotonobetaine [extracellular space] <=> crotonobetaine [periplasm] | several | - | - | -
Crotonobetaine transport, periplasmatic | crotonobetaine [cytosol] => crotonobetaine [periplasm] | several | - | - | -
Cu2+ diffusion extracellular to periplasm | Cu2+ [extracellular space] <=> Cu2+ [periplasm] | several | - | - | -
Copper transport via ABC system, periplasmatic | ATP [cytosol] + Cu2+ [periplasm] + H2O [cytosol] => ADP [cytosol] + Cu2+ [cytosol] + H+ [cytosol] + phosphate [cytosol] | several | - | - | -
Copper export via ATPase, periplasmatic | ATP [cytosol] + Cu2+ [cytosol] + H2O [cytosol] => ADP [cytosol] + Cu2+ [periplasm] + H+ [cytosol] + phosphate [cytosol] | several | - | - | -

Subsystem: Transport, periplasmatic